AGORA2 Escherichia coli 97 0246: Steroid metabolism
Organism: Escherichia coli 97 0246
3 reactions and 5 genes.

- 25(S)-trihydroxycoprostanoyl-CoA + Nicotinamide adenine dinucleotide ⇌ 3a,7a-Dihydroxy-5b-24-oxocholestanoyl-CoA + proton + Nicotinamide adenine dinucleotide - reduced in the cytosol. 3alpha,7alpha,24-trihydroxy-5beta-cholestanoyl-CoA oxidoreductase (NAD), encoded by EC970246_RS18035 or EC970246_RS08755.
- 11-deoxycorticosterone ⇌ 20-Hydroxy-3-oxopregn-4-en-21-al in the cytosol. 11-Deoxycorticosterone ketol-isomerase, encoded by WP_000724153.1 or EC970246_RS15300.
- 3beta-hydroxyandrost-5-en-17-one 3-sulfate(1-) + Water → 3beta-hydroxyandrost-5-en-17-one + proton + sulfate in the cytosol. Steryl-Sulfatase (EC 3.1.6.2), encoded by EC970246_RS09590.

Genes: EC970246_RS18035, EC970246_RS08755, WP_000724153.1, EC970246_RS15300, EC970246_RS09590